One subsystem of AGORA 1.03 Eggerthella sp. YY7918, a genome-scale metabolic model of Eggerthella sp. YY7918: 14 reactions and 18 genes.

1. aldehyde dehydrogenase (aminoacetaldehyde, nad[c])
   Aminoacetaldehyde + H2O + NAD+ <-> Glycine + 2 H+ + NADH  (cytosol)
   Genes: 502558.6.peg.612

2. Acetyl-CoA:carbon-dioxide ligase (ADP-forming)
   Acetyl-CoA + Carboxybiotin-carboxyl-carrier protein -> Holocarboxylase (biotin covalent bound to Lys residue of apoC) + Malonyl-CoA  (cytosol)
   Genes: 502558.6.peg.1846

3. acetate kinase, EC 2.7.2.1, 2.7.2.15
   acetate + ATP <-> Acetyl phosphate + ADP  (cytosol)
   Genes: 502558.6.peg.2151 or 502558.6.peg.1229

4. phosphotransacetylase, EC 2.3.1.8
   Acetyl-CoA + phosphate <-> Acetyl phosphate + CoA  (cytosol)
   Genes: 502558.6.peg.716 or 502558.6.peg.1231

5. alcohol dehydrogenase (glycerol), EC 1.1.1.21, 1.1.1.72
   D-Glyceraldehyde + H+ + NADH <-> Glycerol + NAD+  (cytosol)
   Genes: 502558.6.peg.613 or 502558.6.peg.614

6. alcohol dehydrogenase (butanol), EC 1.1.1, 1.1.1.-
   butanol + NAD+ <-> Butanal + H+ + NADH  (cytosol)
   Genes: 502558.6.peg.237

7. Lactaldehyde Dehydrogenase, EC 1.2.1.22
   H2O + (S)-lactaldehyde + NAD+ -> 2 H+ + (S)-lactate + NADH  (cytosol)
   Genes: 502558.6.peg.1732

8. L-Lactate dehydrogenase (ubiquinone), EC 1.1.2.3
   (S)-lactate + Ubiquinone-8 -> pyruvate + Ubiquinol-8  (cytosol)
   Genes: 502558.6.peg.495

9. L-Lactate dehydrogenase, reversible
   2 Ferricytochrome c + (S)-lactate <-> 2 Ferrocytochrome C + 2 H+ + pyruvate  (cytosol)
   Genes: 502558.6.peg.495

10. Pyruvate-flavodoxin oxidoreductase (EC 1.2.7.-)
   Acetyl-CoA + CO2 + Reduced ferredoxin <-> CoA + Oxidized ferredoxin + H+ + pyruvate  (cytosol)
   Genes: 502558.6.peg.939 or 502558.6.peg.2192 or 502558.6.peg.2193 or 502558.6.peg.2194

11. L-Lactate dehydrogenase (menaquinone), EC 1.1.2.3
   (S)-lactate + Menaquinone 8 -> Menaquinol 8 + pyruvate  (cytosol)
   Genes: 502558.6.peg.495

12. phosphoenolpyruvate carboxylase, reversible
   H+ + Oxaloacetate + phosphate <-> CO2 + H2O + Phosphoenolpyruvate  (cytosol)
   Genes: 502558.6.peg.2489

13. Hydroxyacylglutathione Hydrolase, EC 3.1.2.6
   H2O + (R)-S-lactoylglutathionate(1-) -> Reduced glutathione + H+ + (R)-lactate  (cytosol)
   Genes: 502558.6.peg.2398

14. Lactoylglutathione Lyase, EC 4.4.1.5
   Reduced glutathione + methylglyoxal -> (R)-S-lactoylglutathionate(1-)  (cytosol)
   Genes: 502558.6.peg.2071

Genes: 502558.6.peg.612, 502558.6.peg.1846, 502558.6.peg.2151, 502558.6.peg.1229, 502558.6.peg.613, 502558.6.peg.614, 502558.6.peg.237, 502558.6.peg.2398, 502558.6.peg.1732, 502558.6.peg.2071, 502558.6.peg.495, 502558.6.peg.939, 502558.6.peg.2192, 502558.6.peg.2193, 502558.6.peg.2194, 502558.6.peg.2489, 502558.6.peg.716, 502558.6.peg.1231

Subsystem: Pyruvate metabolism